One subsystem of AGORA2 Bacteroides sp 2 1 22, a genome-scale metabolic model of Bacteroides sp 2 1 22, version 2.01: 15 reactions and 20 genes.

- D-Fructose 1-phosphate <=> Dihydroxyacetone phosphate + D-Glyceraldehyde in the cytosol. D-Fructose 1-Phosphate D-Glyceraldehyde-3-Phosphate-Lyase (EC 4.1.2.13), encoded by 469588.3.peg.4312.
- L-Fuculose 1-phosphate <=> Dihydroxyacetone phosphate + (S)-lactaldehyde in the cytosol. L-fuculose 1-phosphate aldolase (EC 4.1.2.17), encoded by 469588.3.peg.1566.
- L-Rhamnulose 1-phosphate <=> Dihydroxyacetone phosphate + (S)-lactaldehyde in the cytosol. Rhamnulose-1-phosphate aldolase (EC 4.1.2.19), encoded by 469588.3.peg.1022.
- L-fucose <=> L-fuculose in the cytosol. L-fucose isomerase (EC 5.3.1.25), encoded by 469588.3.peg.1567.
- ATP + L-fuculose => ADP + L-Fuculose 1-phosphate + H+ in the cytosol. L-fuculokinase (EC 2.7.1.51), encoded by 469588.3.peg.1565.
- GDP-4-dehydro-6-deoxy-alpha-D-mannose(2-) + H+ + NADPH => GDP-L-fucose(2-) + NADP+ in the cytosol. GDP-L-Fucose Synthase (EC 1.1.1.271), encoded by 469588.3.peg.2838.
- GDP + H+ + D-Mannose 1-phosphate => GDP-alpha-D-mannose(2-) + phosphate in the cytosol. Mannose-1-Phosphate Guanylyltransferase (GDP) (EC 2.7.7.22), encoded by 469588.3.peg.1834 or 469588.3.peg.840.
- H2O + mannotriose (beta-1,4) <=> D-Galactose + Melibiose in the cytosol. Alpha-galactosidase (EC 3.2.1.22), encoded by 469588.3.peg.205 or (469588.3.peg.571 and 469588.3.peg.572) or 469588.3.peg.731 or 469588.3.peg.761 or 469588.3.peg.860.
- D-Mannitol + NAD+ <=> D-Fructose + H+ + NADH in the cytosol. D-mannitol dehydrogenase (EC 1.1.1.67, 1.1.1.11), encoded by 469588.3.peg.3701.
- ATP + D-Fructose => ADP + D-Fructose 6-phosphate + H+ in the cytosol. Hexokinase (D-Fructose:ATP) (EC 2.7.1.1, 2.7.1.4), no gene assigned.
- D-Mannose 6-phosphate <=> D-Fructose 6-phosphate in the cytosol. Mannose-6-Phosphate Isomerase (EC 5.3.1.8), encoded by 469588.3.peg.2712.
- D-glucose <=> D-Fructose in the cytosol. xylose isomerase (EC 5.3.1.5), encoded by 469588.3.peg.2082.
- D-Mannose 1-phosphate <=> D-Mannose 6-phosphate in the cytosol. Phosphomannomutase (EC 5.4.2.8), encoded by 469588.3.peg.3172.
- L-Rhamnose <=> L-Rhamnulose in the cytosol. L-rhamnose isomerase (EC 5.3.1.14), encoded by 469588.3.peg.1024.
- ATP + L-Rhamnulose => ADP + H+ + L-Rhamnulose 1-phosphate in the cytosol. rhamnulokinase (EC 2.7.1.5), encoded by 469588.3.peg.1025.

Subsystem: Fructose and mannose metabolism